A KEGG organism pathway
Organism: Salmonella enterica subsp. enterica serovar Typhimurium D23580 (Prokaryotes > Bacteria > Enterobacteria > Salmonella)
The steps and any description are KEGG's general ones. This genome's genes are matched to them by orthology.
Only part of this genome's gene assignments is listed here.

Genes:
- STMMW_24461: DNA ligase [K01972; EC 6.5.1.2]
- STMMW_37281: putative DNA ligase [K01972; EC 6.5.1.2]
- STMMW_39641: DNA polymerase I [K02335; EC 2.7.7.7]
- STMMW_39221: DNA helicase II [K03657; EC 5.6.2.4]
- STMMW_08501: excision nuclease ABC subunit B [K03702]
- STMMW_12251: transcription-repair coupling factor (TrcF) [K03723; EC 5.6.2.4]

The pathway described above: Nucleotide excision repair - Salmonella enterica subsp. enterica serovar Typhimurium D23580
KEGG pathway sev03420
Class: Genetic Information Processing > Replication and repair

Nucleotide excision repair (NER) is a mechanism to recognize and repair bulky DNA damage caused by compounds, environmental carcinogens, and exposure to UV-light. In humans hereditary defects in the NER pathway are linked to at least three diseases: xeroderma pigmentosum (XP), Cockayne syndrome (CS), and trichothiodystrophy (TTD). The repair of damaged DNA involves at least 30 polypeptides within two different sub-pathways of NER known as transcription-coupled repair (TCR-NER) and global genome repair (GGR-NER). TCR refers to the expedited repair of lesions located in the actively transcribed strand of genes by RNA polymerase II (RNAP II). In GGR-NER the first step of damage recognition involves XPC-hHR23B complex together with XPE complex (in prokaryotes, uvrAB complex). The following steps of GGR-NER and TCR-NER are similar.
